Phenylalanine metabolism in Salmonella bongori (strain ATCC 43975 / DSM 13772 / NCTC 12419)
Subsystem of Path2Models BMID000000140989, a genome-scale metabolic model of Salmonella bongori (strain ATCC 43975 / DSM 13772 / NCTC 12419). It holds 11 reactions and 25 genes.
The model assigns no subsystems; reactions are grouped by the KEGG pathway of their KEGG reaction, so a group may be only a fragment of its pathway. Arrows are two-way because the pipeline did not curate directions.

1. L-Phenylalanine:2-oxoglutarate aminotransferase, EC 2.6.1.1, 2.6.1.24, 2.6.1.42, 2.6.1.5, 2.6.1.57, 2.6.1.58, 2.6.1.60, 2.6.1.7, 2.6.1.9
   2-oxoglutarate + L-phenylalanine <=> keto-phenylpyruvate + L-glutamate  (intracellular)
   Genes: tyrB [SBG_3693] or hisC [SBG_1900] or aspC [SBG_0852] or MetaCyc_GJAH_871_MONOMER or MetaCyc_GJAH_3742_MONOMER
   KEGG R00694

2. D-phenylalanine:acceptor oxidoreductase (deaminating), EC 1.4.99.1
   H2O + D-phenylalanine zwitterion + an oxidized electron acceptor <=> NH4(+) + keto-phenylpyruvate + AH2  (intracellular)
   Genes: SBG_RS08530 [SBG_1662]
   KEGG R01374

3. L-phenylalanine:NAD+ oxidoreductase (deaminating), EC 1.4.1.20, 1.4.1.9
   H2O + NAD(+) + L-phenylalanine <=> H(+) + NADH(2-) + NH4(+) + keto-phenylpyruvate  (intracellular)
   Genes: aspC [SBG_0852] or hisC [SBG_1900] or tyrB [SBG_3693]
   KEGG R00688

4. acetaldehyde:NAD+ oxidoreductase (CoA-acetylating), EC 1.2.1.10
   H(+) + NADH(2-) + acetyl-CoA(4-) <=> CoA + acetaldehyde + NAD(+)  (intracellular)
   Genes: adhE [SBG_1611] or MetaCyc_GJAH_1371_MONOMER or MetaCyc_GJAH_1441_MONOMER or MetaCyc_GJAH_3986_MONOMER
   KEGG R00228

5. (S)-3-hydroxyacyl-CoA:NAD+ oxidoreductase, EC 1.1.1.157, 1.1.1.35
   H(+) + NADH(2-) + 3-oxoadipyl-CoA(5-) <=> 3-hydroxyadipyl-CoA + NAD(+)  (intracellular)
   Genes: fadJ [SBG_2167] or fadB [SBG_3514] or MetaCyc_GJAH_2171_MONOMER
   KEGG R06941

6. (3S)-3-hydroxyacyl-CoA hydro-lyase, EC 4.2.1.17
   H2O + 2,3-didehydroadipoyl-CoA <=> 3-hydroxyadipyl-CoA  (intracellular)
   Genes: fadJ [SBG_2167] or fadB [SBG_3514]
   KEGG R06942

7. Phenylethylalcohol:NAD+ oxidoreductase, EC 1.1.1.1, 1.1.1.90
   H(+) + NADH(2-) + phenylacetaldehyde <=> 2-phenylethanol + NAD(+)  (intracellular)
   Genes: MetaCyc_GJAH_1388_MONOMER or MetaCyc_GJAH_1408_MONOMER or MetaCyc_GJAH_1527_MONOMER or MetaCyc_GJAH_1883_MONOMER or MetaCyc_GJAH_2778_MONOMER or MetaCyc_GJAH_3594_MONOMER or MetaCyc_GJAH_1473_MONOMER or MetaCyc_GJAH_1620_MONOMER or MetaCyc_GJAH_3289_MONOMER
   KEGG R02611

8. L-Phenylalanine:oxygen oxidoreductase (deaminating), EC 1.4.3.2
   H2O + dioxygen + L-phenylalanine <=> NH4(+) + keto-phenylpyruvate + hydrogen peroxide  (intracellular)
   Genes: aspC [SBG_0852] or hisC [SBG_1900] or tyrB [SBG_3693]
   KEGG R00689

9. L-phenylalanine:pyruvate aminotransferase, EC 2.6.1.58
   pyruvate + L-phenylalanine <=> keto-phenylpyruvate + L-alanine zwitterion  (intracellular)
   Genes: aspC [SBG_0852] or hisC [SBG_1900] or tyrB [SBG_3693]
   KEGG R00692

10. L-Phenylalanine:oxygen 2-oxidoreductase (decarboxylating), EC 1.11.1.21, 1.11.1.7
   dioxygen + L-phenylalanine <=> CO(2) + 2-phenylacetamide  (intracellular)
   Genes: katG [SBG_3605]
   KEGG R00698

11. Succinyl-CoA:acetyl-CoA C-acyltransferase, EC 2.3.1.-, 2.3.1.16, 2.3.1.174
   CoA + 3-oxoadipyl-CoA(5-) <=> acetyl-CoA(4-) + succinyl-CoA(5-)  (intracellular)
   Genes: fadI [SBG_2168] or fadA [SBG_3513]
   KEGG R00829